BiGG (Jingyi-Cai/OptME): Betaine lipid biosynthesis
Organism: an organism or community that the file does not name
3 reactions.
The model file names no subsystems; reactions are grouped by the subsystem or pathway that their identifiers have in BiGG, VMH, KEGG or MetaCyc, so a group may be only a fragment of its pathway.

1. Betaine lipid synthase (20:5(5Z,8Z,11Z,14Z,17Z)/16:1(9Z)) (ACPT_EPA_HDE_c)
   1,2-Diacyl-sn-glycerol(20:5(5Z,8Z,11Z,14Z,17Z)/16:1(9Z)) + 4 S-Adenosyl-L-methionine => 5-Methylthioadenosine + 3 S-Adenosyl-L-homocysteine + Diacylglyceryl-N,N,N-trimethyl-beta-alanine (20:5(5Z,8Z,11Z,14Z,17Z)/16:1(9Z)) + 4 H+  (cytosol)

2. Betaine lipid synthase (20:5(5Z,8Z,11Z,14Z,17Z)/18:2(9Z,12Z)) (ACPT_EPA_LNA_c)
   1,2-Diacyl-sn-glycerol(20:5(5Z,8Z,11Z,14Z,17Z)/18:2(9Z,12Z)) + 4 S-Adenosyl-L-methionine => 5-Methylthioadenosine + 3 S-Adenosyl-L-homocysteine + Diacylglyceryl-N,N,N-trimethyl-beta-alanine (20:5(5Z,8Z,11Z,14Z,17Z)/18:2(9Z,12Z)) + 4 H+  (cytosol)

3. Betaine lipid synthase (20:5(5Z,8Z,11Z,14Z,17Z)/20:5(5Z,8Z,11Z,14Z,17Z)) (ACPT_EPA_EPA_c)
   1,2-Diacyl-sn-glycerol(20:5(5Z,8Z,11Z,14Z,17Z)/20:5(5Z,8Z,11Z,14Z,17Z)) + 4 S-Adenosyl-L-methionine => 5-Methylthioadenosine + 3 S-Adenosyl-L-homocysteine + Diacylglyceryl-N,N,N-trimethyl-beta-alanine (20:5(5Z,8Z,11Z,14Z,17Z)/20:5(5Z,8Z,11Z,14Z,17Z)) + 4 H+  (cytosol)